Nucleotide metabolism - Trichothermofontia sichuanensis
KEGG pathway tsz01232
Organism: Trichothermofontia sichuanensis (Prokaryotes > Bacteria > Cyanobacteriota > Trichothermofontia)
Genes are placed on KEGG's reference pathway by orthology. The organism may not use every step.
Class: Pathway map

## Guanine ribonucleotide biosynthesis, IMP => GDP,GTP (module M00050, complete in this genome)
1) IMP => Xanthosine 5'-phosphate. IMP + NAD+ + H2O <=> Xanthosine 5'-phosphate + NADH + H+ (R01130, EC 1.1.1.205). Catalysed by IMP dehydrogenase: OOK60_14875.
2) Xanthosine 5'-phosphate => GMP. ATP + Xanthosine 5'-phosphate + Ammonia <=> AMP + Diphosphate + GMP (R01230, EC 6.3.5.2). Catalysed by GMP synthase (glutamine-hydrolysing): guaA (OOK60_05155). Alternatively: ATP + Xanthosine 5'-phosphate + L-Glutamine + H2O <=> AMP + Diphosphate + GMP + L-Glutamate (R01231, EC 6.3.5.2). Catalysed by GMP synthase (glutamine-hydrolysing): guaA.
3) GMP <=> GDP. ATP + GMP <=> ADP + GDP (R00332, EC 2.7.4.8). Catalysed by guanylate kinase: gmk (OOK60_02365).
4) GDP <=> GTP. ATP + GDP <=> ADP + GTP (R00330, EC 2.7.4.6). Catalysed by nucleoside-diphosphate kinase: ndk (OOK60_12245).

## Pyrimidine ribonucleotide biosynthesis, UMP => UDP/UTP,CDP/CTP (module M00052, complete in this genome)
1) UMP <=> UDP. ATP + UMP <=> ADP + UDP (R00158, EC 2.7.4.22). Catalysed by uridylate kinase: pyrH (OOK60_15330).
2) UDP <=> UTP. ATP + UDP <=> ADP + UTP (R00156, EC 2.7.4.6). Catalysed by nucleoside-diphosphate kinase: ndk.
3) UTP => CTP. ATP + UTP + Ammonia <=> ADP + Orthophosphate + CTP (R00571, EC 6.3.4.2). Catalysed by CTP synthase: OOK60_01555. Alternatively: ATP + UTP + L-Glutamine + H2O <=> ADP + Orthophosphate + CTP + L-Glutamate (R00573, EC 6.3.4.2). Catalysed by CTP synthase: OOK60_01555.
4) CTP <=> CDP. ATP + CDP <=> ADP + CTP (R00570, EC 2.7.4.6). Catalysed by nucleoside-diphosphate kinase: ndk.

## Adenine ribonucleotide biosynthesis, IMP => ADP,ATP (module M00049, complete in this genome)
1) IMP => N6-(1,2-Dicarboxyethyl)-AMP. GTP + IMP + L-Aspartate <=> GDP + Orthophosphate + N6-(1,2-Dicarboxyethyl)-AMP (R01135, EC 6.3.4.4). Catalysed by adenylosuccinate synthase: OOK60_04715.
2) N6-(1,2-Dicarboxyethyl)-AMP => AMP. N6-(1,2-Dicarboxyethyl)-AMP <=> Fumarate + AMP (R01083, EC 4.3.2.2). Catalysed by adenylosuccinate lyase: purB (OOK60_07200).
3) AMP <=> ADP. ATP + AMP <=> 2 ADP (R00127, EC 2.7.4.3). Catalysed by adenylate kinase: OOK60_08245, OOK60_09805.
4) ADP <=> ATP. ATP + NDP <=> ADP + Nucleoside triphosphate (R00331, EC 2.7.4.6). Catalysed by nucleoside-diphosphate kinase: ndk.

## Deoxyribonucleotide biosynthesis, ADP/GDP/CDP/UDP => dATP/dGTP/dCTP/dUTP (module M00053, partly present)
1) ADP => dADP. Reaction R02017. No gene is listed for this step.
2) dADP <=> dATP. ATP + dADP <=> ADP + dATP (R01137, EC 2.7.4.6). Catalysed by nucleoside-diphosphate kinase: ndk.
3) New starting compound: GDP => dGDP. Reaction R02019. No gene is listed for this step.
4) dGDP <=> dGTP. ATP + dGDP <=> ADP + dGTP (R01857, EC 2.7.4.6). Catalysed by nucleoside-diphosphate kinase: ndk.
5) New starting compound: CDP => dCDP. Reaction R02024. No gene is listed for this step.
6) dCDP <=> dCTP. ATP + dCDP <=> ADP + dCTP (R02326, EC 2.7.4.6). Catalysed by nucleoside-diphosphate kinase: ndk.
7) New starting compound: UDP <=> dUDP. Reaction R02018. No gene is listed for this step.
8) dUDP <=> dUTP. ATP + dUDP <=> ADP + dUTP (R02331, EC 2.7.4.6). Catalysed by nucleoside-diphosphate kinase: ndk.

## Pyrimidine deoxyribonucleotide biosynthesis, UDP => dTTP (module M00938, partly present)
1) UDP <=> dUDP. Reaction R02018. No gene is listed for this step.
2) dUDP <=> dUTP. Reaction R02331 (ndk), as in step 8 of module M00053.
3) dUTP => dUMP. dUTP + H2O <=> dUMP + Diphosphate (R02100, EC 3.6.1.23). Catalysed by dUTP diphosphatase: dut (OOK60_08260).
4) dUMP => dTMP. Reaction R02101 or R06613. No gene is listed for this step.
5) dTMP => dTDP. ATP + dTMP <=> ADP + dTDP (R02094, EC 2.7.4.9). Catalysed by dTMP kinase: tmk (OOK60_16665).
6) dTDP <=> dTTP. ATP + dTDP <=> ADP + dTTP (R02093, EC 2.7.4.6). Catalysed by nucleoside-diphosphate kinase: ndk.

## Adenine ribonucleotide degradation, AMP => Urate (module M00958, partly present)
1) AMP => IMP. Reaction R00181. No gene is listed for this step.
2) IMP => Inosine. IMP + H2O <=> Inosine + Orthophosphate (R01126, EC 3.1.3.5). Catalysed by 5'/3'-nucleotidase: surE (OOK60_05850), surE (OOK60_11740).
3) From the substrate of step 1: AMP => Adenosine. AMP + H2O <=> Adenosine + Orthophosphate (R00183, EC 3.1.3.5). Catalysed by 5'/3'-nucleotidase: surE.
4) Adenosine => Inosine. Adenosine + H2O <=> Inosine + Ammonia (R01560, EC 3.5.4.4). Catalysed by adenosine deaminase: OOK60_10310; purine-nucleoside/S-methyl-5'-thioadenosine phosphorylase / adenosine deaminase: pgeF (OOK60_15155).
5) Inosine <=> Hypoxanthine. Inosine + Orthophosphate <=> Hypoxanthine + alpha-D-Ribose 1-phosphate (R01863, EC 2.4.2.1). Catalysed by purine-nucleoside/S-methyl-5'-thioadenosine phosphorylase / adenosine deaminase: pgeF.
6) Hypoxanthine => Xanthine. Reaction R01768 or R01769. No gene is listed for this step.
7) Xanthine => Urate. Reaction R02103 or R02107. No gene is listed for this step.

## Guanine ribonucleotide degradation, GMP => Urate (module M00959, partly present)
1) GMP => Guanosine. GMP + H2O <=> Guanosine + Orthophosphate (R01227, EC 3.1.3.5). Catalysed by 5'/3'-nucleotidase: surE.
2) Guanosine <=> Guanine. Guanosine + Orthophosphate <=> Guanine + alpha-D-Ribose 1-phosphate (R02147, EC 2.4.2.1). Catalysed by purine-nucleoside/S-methyl-5'-thioadenosine phosphorylase / adenosine deaminase: pgeF.
3) Guanine => Xanthine. Guanine + H2O <=> Xanthine + Ammonia (R01676, EC 3.5.4.3). Catalysed by guanine deaminase: guaD (OOK60_08235).
4) Xanthine => Urate. Reaction R02103 or R02107. No gene is listed for this step.

## Further reactions
Adenine <=> AMP. AMP + Diphosphate <=> Adenine + 5-Phospho-alpha-D-ribose 1-diphosphate (R00190, EC 2.4.2.7). Catalysed by adenine phosphoribosyltransferase: OOK60_08485.
Hypoxanthine => IMP. IMP + Diphosphate <=> Hypoxanthine + 5-Phospho-alpha-D-ribose 1-diphosphate (R01132, EC 2.4.2.8). Catalysed by hypoxanthine phosphoribosyltransferase: hpt (OOK60_06815).
dGMP => Deoxyguanosine. dGMP + H2O <=> Deoxyguanosine + Orthophosphate (R01968, EC 3.1.3.5). Catalysed by 5'/3'-nucleotidase: surE.
Guanine => GMP. GMP + Diphosphate <=> Guanine + 5-Phospho-alpha-D-ribose 1-diphosphate (R01229, EC 2.4.2.8). Catalysed by hypoxanthine phosphoribosyltransferase: hpt.
dGMP <=> dGDP. ATP + dGMP <=> ADP + dGDP (R02090, EC 2.7.4.8). Catalysed by guanylate kinase: gmk.
Cytosine => Uracil. Cytosine + H2O <=> Uracil + Ammonia (R00974, EC 3.5.4.1). Catalysed by cytosine/creatinine deaminase: codA (OOK60_04120), OOK60_16875.
Uracil => UMP. UMP + Diphosphate <=> Uracil + 5-Phospho-alpha-D-ribose 1-diphosphate (R00966, EC 2.4.2.9). Catalysed by uracil phosphoribosyltransferase: upp (OOK60_17965); pyrimidine operon attenuation protein / uracil phosphoribosyltransferase: pyrR (OOK60_16835).
UMP => Uridine. UMP + H2O <=> Uridine + Orthophosphate (R00963, EC 3.1.3.5). Catalysed by 5'/3'-nucleotidase: surE.
CMP => Cytidine. CMP + H2O <=> Cytidine + Orthophosphate (R00511, EC 3.1.3.5). Catalysed by 5'/3'-nucleotidase: surE.
CMP <=> CDP. ATP + CMP <=> ADP + CDP (R00512, EC 2.7.4.25). Catalysed by pantoate ligase / CMP/dCMP kinase: OOK60_17795.
dCMP => dUMP. dCMP + H2O <=> dUMP + Ammonia (R01663, EC 3.5.4.12). Catalysed by dCMP deaminase: OOK60_08255.
dUMP => dUDP. ATP + dUMP <=> ADP + dUDP (R02098, EC 2.7.4.9). Catalysed by dTMP kinase: tmk.
dUMP => Deoxyuridine. dUMP + H2O <=> Deoxyuridine + Orthophosphate (R02102, EC 3.1.3.5). Catalysed by 5'/3'-nucleotidase: surE.
dCMP => Deoxycytidine. dCMP + H2O <=> Deoxycytidine + Orthophosphate (R01664, EC 3.1.3.5). Catalysed by 5'/3'-nucleotidase: surE.
dCMP <=> dCDP. ATP + dCMP <=> ADP + dCDP (R01665, EC 2.7.4.25). Catalysed by pantoate ligase / CMP/dCMP kinase: OOK60_17795.
dTMP => Thymidine. dTMP + H2O <=> Thymidine + Orthophosphate (R01569, EC 3.1.3.5). Catalysed by 5'/3'-nucleotidase: surE.
dTTP => dTMP. dTTP + H2O <=> dTMP + Diphosphate (R11323, EC 3.6.1.-). Catalysed by nucleoside triphosphate pyrophosphatase: OOK60_05855.
Adenosine <=> Adenine. Adenosine + Orthophosphate <=> Adenine + alpha-D-Ribose 1-phosphate (R01561, EC 2.4.2.1). Catalysed by purine-nucleoside/S-methyl-5'-thioadenosine phosphorylase / adenosine deaminase: pgeF.
Xanthine => Xanthosine 5'-phosphate. Xanthosine 5'-phosphate + Diphosphate <=> Xanthine + 5-Phospho-alpha-D-ribose 1-diphosphate (R02142, EC 2.4.2.8). Catalysed by hypoxanthine phosphoribosyltransferase: hpt.
Xanthosine 5'-phosphate => Xanthosine. Xanthosine 5'-phosphate + H2O <=> Xanthosine + Orthophosphate (R02719, EC 3.1.3.5). Catalysed by 5'/3'-nucleotidase: surE.
ATP => dATP. dATP + Thioredoxin disulfide + H2O <=> ATP + Thioredoxin (R02014, EC 1.17.4.2). Catalysed by ribonucleotide reductase, class II: nrdJ (OOK60_08035).
GTP => dGTP. dGTP + Thioredoxin disulfide + H2O <=> GTP + Thioredoxin (R02020, EC 1.17.4.2). Catalysed by ribonucleotide reductase, class II: nrdJ.
UTP => UMP. UTP + H2O <=> UMP + Diphosphate (R00662, EC 3.6.1.-). Catalysed by nucleoside triphosphate pyrophosphatase: OOK60_05855.
UTP => dUTP. dUTP + Thioredoxin disulfide + H2O <=> UTP + Thioredoxin (R02023, EC 1.17.4.2). Catalysed by ribonucleotide reductase, class II: nrdJ.
CTP => CMP. CTP + H2O <=> CMP + Diphosphate (R00515, EC 3.6.1.-). Catalysed by nucleoside triphosphate pyrophosphatase: OOK60_05855.
CTP => dCTP. dCTP + Thioredoxin disulfide + H2O <=> CTP + Thioredoxin (R02022, EC 1.17.4.2). Catalysed by ribonucleotide reductase, class II: nrdJ.
XTP => Xanthosine 5'-phosphate. XTP + H2O <=> Xanthosine 5'-phosphate + Diphosphate (R02720, EC 3.6.1.66). Catalysed by XTP/dITP diphosphohydrolase: rdgB (OOK60_13480).
dIDP <=> dITP. ATP + dIDP <=> ADP + dITP (R03530, EC 2.7.4.6). Catalysed by nucleoside-diphosphate kinase: ndk.
dITP => 2'-Deoxyinosine 5'-phosphate. dITP + H2O <=> 2'-Deoxyinosine 5'-phosphate + Diphosphate (R03531, EC 3.6.1.66). Catalysed by XTP/dITP diphosphohydrolase: rdgB.
2'-Deoxyinosine 5'-phosphate => Deoxyinosine. 2'-Deoxyinosine 5'-phosphate + H2O <=> Deoxyinosine + Orthophosphate (R12958, EC 3.1.3.5). Catalysed by 5'/3'-nucleotidase: surE.
IDP <=> ITP. ATP + IDP <=> ADP + ITP (R00722, EC 2.7.4.6). Catalysed by nucleoside-diphosphate kinase: ndk.
dAMP <=> dADP. ATP + dAMP <=> ADP + dADP (R01547, EC 2.7.4.3). Catalysed by adenylate kinase: OOK60_08245, OOK60_09805.
dAMP => Deoxyadenosine. dAMP + H2O <=> Deoxyadenosine + Orthophosphate (R02088, EC 3.1.3.5). Catalysed by 5'/3'-nucleotidase: surE.
Deoxyadenosine => Deoxyinosine. Deoxyadenosine + H2O <=> Deoxyinosine + Ammonia (R02556, EC 3.5.4.4). Catalysed by adenosine deaminase: OOK60_10310.

## Modules complete in this genome
Adenine ribonucleotide biosynthesis, IMP => ADP,ATP (M00049)
Guanine ribonucleotide biosynthesis, IMP => GDP,GTP (M00050)
Pyrimidine ribonucleotide biosynthesis, UMP => UDP/UTP,CDP/CTP (M00052)
